One subsystem of SRR9274711.asm1 (Gibbons-Lab/2021_microbiome_course_data), a genome-scale metabolic model of an organism or community that the file does not name: 195 reactions and 91 genes (part 1 of 2).
The model file names no subsystems; reactions are grouped by the subsystem or pathway that their identifiers have in BiGG, VMH, KEGG or MetaCyc, so a group may be only a fragment of its pathway.

1. 1,2 diacylglycerol transport via flipping (periplasm to cytoplasm, n-C14:0)
   1,2-Diacyl-sn-glycerol (ditetradecanoyl, n-C14:0) [periplasm] => 1,2-Diacyl-sn-glycerol (ditetradecanoyl, n-C14:0) [cytosol]

2. 1,2 diacylglycerol transport via flipping (periplasm to cytoplasm, n-C14:1)
   1,2-Diacyl-sn-glycerol (ditetradec-7-enoyl, n-C14:1) [periplasm] => 1,2-Diacyl-sn-glycerol (ditetradec-7-enoyl, n-C14:1) [cytosol]

3. 1,2 diacylglycerol transport via flipping (periplasm to cytoplasm, n-C16:0)
   1,2-Diacyl-sn-glycerol (dihexadecanoyl, n-C16:0) [periplasm] => 1,2-Diacyl-sn-glycerol (dihexadecanoyl, n-C16:0) [cytosol]

4. 1,2 diacylglycerol transport via flipping (periplasm to cytoplasm, n-C16:1)
   1,2-Diacyl-sn-glycerol (dihexadec-9-enoyl, n-C16:1) [periplasm] => 1,2-Diacyl-sn-glycerol (dihexadec-9-enoyl, n-C16:1) [cytosol]

5. 1,2 diacylglycerol transport via flipping (periplasm to cytoplasm, n-C18:0)
   1,2-Diacyl-sn-glycerol (dioctadecanoyl, n-C18:0) [periplasm] => 1,2-Diacyl-sn-glycerol (dioctadecanoyl, n-C18:0) [cytosol]

6. 1,2 diacylglycerol transport via flipping (periplasm to cytoplasm, n-C18:1)
   1,2-Diacyl-sn-glycerol (dioctadec-11-enoyl, n-C18:1) [periplasm] => 1,2-Diacyl-sn-glycerol (dioctadec-11-enoyl, n-C18:1) [cytosol]

7. 2 5 diketo D gluconate transport via proton symport  reversible  periplasm
   2,5-diketo-D-gluconate [periplasm] + H+ [periplasm] => 2,5-diketo-D-gluconate [cytosol] + H+ [cytosol]

8. 2-Acyl-sn-glycero-3-phosphoethanolamine (n-C12:0) transporter via facilitated diffusion (periplasm)
   2-Acyl-sn-glycero-3-phosphoethanolamine (n-C12:0) [periplasm] => 2-Acyl-sn-glycero-3-phosphoethanolamine (n-C12:0) [cytosol]

9. 2-Acyl-sn-glycero-3-phosphoethanolamine (n-C14:0) transporter via facilitated diffusion (periplasm)
   2-Acyl-sn-glycero-3-phosphoethanolamine (n-C14:0) [periplasm] => 2-Acyl-sn-glycero-3-phosphoethanolamine (n-C14:0) [cytosol]

10. 2-Acyl-sn-glycero-3-phosphoethanolamine (n-C14:1) transporter via facilitated diffusion (periplasm)
   2-Acyl-sn-glycero-3-phosphoethanolamine (n-C14:1) [periplasm] => 2-Acyl-sn-glycero-3-phosphoethanolamine (n-C14:1) [cytosol]

11. 2-Acyl-sn-glycero-3-phosphoethanolamine (n-C16:0) transporter via facilitated diffusion (periplasm)
   2-Acyl-sn-glycero-3-phosphoethanolamine (n-C16:0) [periplasm] => 2-Acyl-sn-glycero-3-phosphoethanolamine (n-C16:0) [cytosol]

12. 2-Acyl-sn-glycero-3-phosphoethanolamine (n-C16:1) transporter via facilitated diffusion (periplasm)
   2-Acyl-sn-glycero-3-phosphoethanolamine (n-C16:1) [periplasm] => 2-Acyl-sn-glycero-3-phosphoethanolamine (n-C16:1) [cytosol]

13. 2-Acyl-sn-glycero-3-phosphoethanolamine (n-C18:0) transporter via facilitated diffusion (periplasm)
   2-Acyl-sn-glycero-3-phosphoethanolamine (n-C18:0) [periplasm] => 2-Acyl-sn-glycero-3-phosphoethanolamine (n-C18:0) [cytosol]

14. 2-Acyl-sn-glycero-3-phosphoethanolamine (n-C18:1) transporter via facilitated diffusion (periplasm)
   2-Acyl-sn-glycero-3-phosphoethanolamine (n-C18:1) [periplasm] => 2-Acyl-sn-glycero-3-phosphoethanolamine (n-C18:1) [cytosol]

15. 2-Acyl-sn-glycero-3-phosphoglycerol (n-C12:0) transporter via facilitated diffusion (periplasm)
   2-Acyl-sn-glycero-3-phosphoglycerol (n-C12:0) [periplasm] => 2-Acyl-sn-glycero-3-phosphoglycerol (n-C12:0) [cytosol]

16. 2-Acyl-sn-glycero-3-phosphoglycerol (n-C14:0) transporter via facilitated diffusion (periplasm)
   2-Acyl-sn-glycero-3-phosphoglycerol (n-C14:0) [periplasm] => 2-Acyl-sn-glycero-3-phosphoglycerol (n-C14:0) [cytosol]

17. 2-Acyl-sn-glycero-3-phosphoglycerol (n-C14:1) transporter via facilitated diffusion (periplasm)
   2-Acyl-sn-glycero-3-phosphoglycerol (n-C14:1) [periplasm] => 2-Acyl-sn-glycero-3-phosphoglycerol (n-C14:1) [cytosol]

18. 2-Acyl-sn-glycero-3-phosphoglycerol (n-C16:0) transporter via facilitated diffusion (periplasm)
   2-Acyl-sn-glycero-3-phosphoglycerol (n-C16:0) [periplasm] => 2-Acyl-sn-glycero-3-phosphoglycerol (n-C16:0) [cytosol]

19. 2-Acyl-sn-glycero-3-phosphoglycerol (n-C16:1) transporter via facilitated diffusion (periplasm)
   2-Acyl-sn-glycero-3-phosphoglycerol (n-C16:1) [periplasm] => 2-Acyl-sn-glycero-3-phosphoglycerol (n-C16:1) [cytosol]

20. 2-Acyl-sn-glycero-3-phosphoglycerol (n-C18:0) transporter via facilitated diffusion (periplasm)
   2-Acyl-sn-glycero-3-phosphoglycerol (n-C18:0) [periplasm] => 2-Acyl-sn-glycero-3-phosphoglycerol (n-C18:0) [cytosol]

21. 2-Acyl-sn-glycero-3-phosphoglycerol (n-C18:1) transporter via facilitated diffusion (periplasm)
   2-Acyl-sn-glycero-3-phosphoglycerol (n-C18:1) [periplasm] => 2-Acyl-sn-glycero-3-phosphoglycerol (n-C18:1) [cytosol]

22. 4-aminobutyrate transport in via proton symport (periplasm)
   4-Aminobutanoate [periplasm] + H+ [periplasm] => 4-Aminobutanoate [cytosol] + H+ [cytosol]
   Genes: k141_39_38 or k141_59_76

23. N-Acetyl-D-glucosamine transport via PEP:Pyr PTS  (periplasm)
   N-Acetyl-D-glucosamine [periplasm] + Phosphoenolpyruvate [cytosol] => N-Acetyl-D-glucosamine 6-phosphate [cytosol] + Pyruvate [cytosol]
   Genes: k141_1_19 or k141_22_16 or (k141_1_19 and k141_22_16)

24. Adenine transport via proton symport (reversible) (periplasm)
   Adenine [periplasm] + H+ [periplasm] => Adenine [cytosol] + H+ [cytosol]
   Genes: k141_39_54 or k141_40_42

25. Adenosine transport in via proton symport (periplasm)
   Adenosine [periplasm] + H+ [periplasm] => Adenosine [cytosol] + H+ [cytosol]

26. AEP transport via ABC system periplasm
   2-Aminoethylphosphonate [periplasm] + ATP [cytosol] + H2O [cytosol] => 2-Aminoethylphosphonate [cytosol] + ADP [cytosol] + H+ [cytosol] + Phosphate [cytosol]
   Genes: k141_1_153 or k141_40_65

27. D-alanyl-D-alanine (DalaDala) transport via ABC system (periplasm)
   D-Alanyl-D-alanine [periplasm] + ATP [cytosol] + H2O [cytosol] => ADP [cytosol] + D-Alanyl-D-alanine [cytosol] + H+ [cytosol] + Phosphate [cytosol]
   Genes: (k141_17_182 and k141_17_183) or (k141_17_181 and k141_60_103 and k141_60_54) or (k141_17_182 and k141_17_183 and k141_60_103) or (k141_17_181 and k141_17_185 and k141_60_103 and k141_60_54) or (k141_17_182 and k141_60_103 and k141_60_53 and k141_60_54) or (k141_60_101 and k141_60_103 and k141_60_53 and k141_60_54)

28. Arbutin transport via PEP:Pyr PTS (periplasm)
   Arbutin [periplasm] + Phosphoenolpyruvate [cytosol] => Arbutin 6-phosphate [cytosol] + Pyruvate [cytosol]
   Genes: k141_1_19 or (k141_1_19 and k141_22_16)

29. L-aspartate transport via ABC system (periplasm), EC 3.6.3.21
   L-Aspartate [periplasm] + ATP [cytosol] + H2O [cytosol] => ADP [cytosol] + L-Aspartate [cytosol] + H+ [cytosol] + Phosphate [cytosol]
   Genes: (k141_17_141 and k141_19_53) or (k141_19_53 and k141_19_55) or (k141_17_141 and k141_19_53 and k141_19_55) or (k141_19_53 and k141_19_55 and k141_8_52)

30. Succinate:aspartate antiporter (periplasm)
   L-Aspartate [periplasm] + Succinate [cytosol] <=> L-Aspartate [cytosol] + Succinate [periplasm]
   Genes: k141_57_8

31. Succinate transport via diffusion in (periplasm)
   Succinate [periplasm] <=> Succinate [cytosol]

32. Succinate:fumarate antiporter (periplasm)
   Fumarate [periplasm] + Succinate [cytosol] <=> Fumarate [cytosol] + Succinate [periplasm]
   Genes: k141_57_8

33. Succinate:malate antiporter (periplasm)
   L-Malate [periplasm] + Succinate [cytosol] <=> L-Malate [cytosol] + Succinate [periplasm]
   Genes: k141_57_8

34. Beta-alanine transport in via proton symport (periplasm)
   Beta-Alanine [periplasm] + H+ [periplasm] => Beta-Alanine [cytosol] + H+ [cytosol]
   Genes: k141_36_58 or k141_59_76

35. Calcium transport via ABC system (periplasm), EC 3.6.3.8
   ATP [cytosol] + Calcium [periplasm] + H2O [cytosol] => ADP [cytosol] + Calcium [cytosol] + H+ [cytosol] + Phosphate [cytosol]
   Genes: k141_14_129 or k141_60_47

36. Lysine/Cadaverine antiporter (periplasm)
   1,5-Diaminopentane [cytosol] + H+ [periplasm] + L-Lysine [periplasm] => 1,5-Diaminopentane [periplasm] + H+ [cytosol] + L-Lysine [cytosol]

37. Cellobiose transport via PEPPyr PTS
   Cellobiose [extracellular space] + Phosphoenolpyruvate [cytosol] => 6-Phospho-beta-D-glucosyl-(1,4)-D-glucose [cytosol] + Pyruvate [cytosol]
   Genes: k141_1_19 or (k141_1_19 and k141_22_16)

38. L-Cysteinylglycine (Cys-Gly) transport via ABC system (periplasm)
   ATP [cytosol] + Cys Gly [periplasm] + H2O [cytosol] => ADP [cytosol] + Cys Gly [cytosol] + H+ [cytosol] + Phosphate [cytosol]
   Genes: (k141_17_181 and k141_60_103 and k141_60_54) or (k141_17_181 and k141_17_185 and k141_60_103 and k141_60_54) or (k141_17_182 and k141_60_103 and k141_60_53 and k141_60_54) or (k141_60_101 and k141_60_103 and k141_60_53 and k141_60_54)

39. Citrate proton symport periplasm
   Citrate [periplasm] + H+ [periplasm] => Citrate [cytosol] + H+ [cytosol]
   Genes: k141_10_58 or k141_19_45

40. CO2 transporter via diffusion (periplasm)
   CO2 [periplasm] <=> CO2 [cytosol]
   Genes: none (spontaneous)

41. Crotonobetaine transport via ABC system (periplasm)
   ATP [cytosol] + Crotonobetaine [periplasm] + H2O [cytosol] => ADP [cytosol] + Crotonobetaine [cytosol] + H+ [cytosol] + Phosphate [cytosol]
   Genes: k141_25_32 or k141_36_70

42. Cronobetaine outward transport (H+ antiport)
   Crotonobetaine [periplasm] + H+ [periplasm] <=> Crotonobetaine [cytosol] + H+ [cytosol]
   Genes: k141_19_45

43. Copper transport via ABC system (periplasm), EC 3.6.3.4
   ATP [cytosol] + Copper [periplasm] + H2O [cytosol] => ADP [cytosol] + Copper [cytosol] + H+ [cytosol] + Phosphate [cytosol]
   Genes: k141_1_21 or (k141_17_20 and k141_17_21)

44. Cytidine transport in via proton symport (periplasm)
   Cytidine [periplasm] + H+ [periplasm] => Cytidine [cytosol] + H+ [cytosol]

45. Co transport via diffusion (periplasm to cytosol)
   Carbon monoxide [periplasm] <=> Carbon monoxide [cytosol]
   Genes: none (spontaneous)

46. D-alanine transport via ABC peptide transporter
   D-Alanine [periplasm] + ATP [cytosol] + H2O [cytosol] => ADP [cytosol] + D-Alanine [cytosol] + H+ [cytosol] + Phosphate [cytosol]
   Genes: k141_10_64 and k141_10_65

47. D-alanine transport in via proton symport (periplasm)
   D-Alanine [periplasm] + H+ [periplasm] => D-Alanine [cytosol] + H+ [cytosol]
   Genes: k141_36_58

48. D-serine transport in via proton symport (periplasm)
   H+ [periplasm] + D-Serine [periplasm] => H+ [cytosol] + D-Serine [cytosol]
   Genes: k141_36_58

49. 1-deoxy-d-xyluose transport
   1-deoxy-D-xylulose [periplasm] + H+ [periplasm] => 1-deoxy-D-xylulose [cytosol] + H+ [cytosol]

50. Ethanolamine transport in via proton symport
   Ethanolamine [periplasm] + H+ [periplasm] => Ethanolamine [cytosol] + H+ [cytosol]
   Genes: k141_17_173

51. Formaldehyde transport via diffusion (periplasm)
   Formaldehyde [periplasm] <=> Formaldehyde [cytosol]
   Genes: none (spontaneous)

52. Enterochelin transport2 via ABC system periplasm
   ATP [cytosol] + Enterochelin [cytosol] + H2O [cytosol] => ADP [cytosol] + Enterochelin [periplasm] + H+ [cytosol] + Phosphate [cytosol]
   Genes: k141_36_38

53. Fructose transport via PEP:Pyr PTS (f6p generating) (periplasm)
   D-Fructose [periplasm] + Phosphoenolpyruvate [cytosol] => D-Fructose 6-phosphate [cytosol] + Pyruvate [cytosol]
   Genes: k141_1_19

54. D-fructose transport via PEP:Pyr PTS (periplasm)
   D-Fructose [periplasm] + Phosphoenolpyruvate [cytosol] => D-Fructose 1-phosphate [cytosol] + Pyruvate [cytosol]
   Genes: k141_1_19

55. Fumarate transport via proton symport (3 H) (periplasm)
   Fumarate [periplasm] + 3 H+ [periplasm] => Fumarate [cytosol] + 3 H+ [cytosol]
   Genes: k141_57_8

56. Sn-glycerol-3-phosphocholine transport via ABC system (periplasm)
   ATP [cytosol] + Sn-Glycero-3-phosphocholine [periplasm] + H2O [cytosol] => ADP [cytosol] + Sn-Glycero-3-phosphocholine [cytosol] + H+ [cytosol] + Phosphate [cytosol]
   Genes: (k141_14_124 and k141_23_10 and k141_36_27) or (k141_14_124 and k141_36_27 and k141_60_121)

57. Sn-glycerol-3-phosphoethanolamine transport via ABC system (periplasm)
   ATP [cytosol] + Sn-Glycero-3-phosphoethanolamine [periplasm] + H2O [cytosol] => ADP [cytosol] + Sn-Glycero-3-phosphoethanolamine [cytosol] + H+ [cytosol] + Phosphate [cytosol]
   Genes: (k141_14_124 and k141_23_10 and k141_36_27) or (k141_14_124 and k141_36_27 and k141_60_121)

58. Sn-glycerol-3-phosphoglycerol transport via ABC system (periplasm)
   ATP [cytosol] + Glycerophosphoglycerol [periplasm] + H2O [cytosol] => ADP [cytosol] + Glycerophosphoglycerol [cytosol] + H+ [cytosol] + Phosphate [cytosol]
   Genes: (k141_14_124 and k141_23_10 and k141_36_27) or (k141_14_124 and k141_36_27 and k141_60_121)

59. Sn-glycerol-3-phosphoethanolamine transport via ABC system (periplasm)
   ATP [cytosol] + Sn-Glycero-3-phospho-1-inositol [periplasm] + H2O [cytosol] => ADP [cytosol] + Sn-Glycero-3-phospho-1-inositol [cytosol] + H+ [cytosol] + Phosphate [cytosol]
   Genes: (k141_14_124 and k141_23_10 and k141_36_27) or (k141_14_124 and k141_36_27 and k141_60_121)

60. Sn-glycerol-3-phosphoserine transport via ABC system (periplasm)
   ATP [cytosol] + Glycerophosphoserine [periplasm] + H2O [cytosol] => ADP [cytosol] + Glycerophosphoserine [cytosol] + H+ [cytosol] + Phosphate [cytosol]
   Genes: (k141_14_124 and k141_23_10 and k141_36_27) or (k141_14_124 and k141_36_27 and k141_60_121)

61. D-galactose transport via ABC system (periplasm), EC 3.6.3.17
   ATP [cytosol] + D-Galactose [periplasm] + H2O [cytosol] => ADP [cytosol] + D-Galactose [cytosol] + H+ [cytosol] + Phosphate [cytosol]
   Genes: k141_19_67 or (k141_19_67 and k141_20_32) or (k141_20_31 and k141_20_32) or (k141_19_65 and k141_19_67 and k141_19_68) or (k141_19_65 and k141_19_66 and k141_19_67 and k141_19_68)

62. D-galactose transport in via proton symport (periplasm)
   D-Galactose [periplasm] + H+ [periplasm] => D-Galactose [cytosol] + H+ [cytosol]
   Genes: k141_22_17

63. D-glucose transport via ABC system (periplasm), EC 3.6.3.17
   ATP [cytosol] + D-Glucose [periplasm] + H2O [cytosol] => ADP [cytosol] + D-Glucose [cytosol] + H+ [cytosol] + Phosphate [cytosol]
   Genes: k141_19_67 or (k141_14_124 and k141_25_12) or (k141_19_67 and k141_20_32) or (k141_20_31 and k141_20_32)

64. D-glucose transport via PEP:Pyr PTS (periplasm)
   D-Glucose [periplasm] + Phosphoenolpyruvate [cytosol] => D-Glucose 6-phosphate [cytosol] + Pyruvate [cytosol]
   Genes: k141_1_19

65. D-glucose transport in via proton symport (periplasm)
   D-Glucose [periplasm] + H+ [periplasm] => D-Glucose [cytosol] + H+ [cytosol]
   Genes: k141_22_17

66. Glutarate reversible transport via symport  periplasm
   Glutarate [periplasm] + H+ [periplasm] => Glutarate [cytosol] + H+ [cytosol]
   Genes: k141_19_45

67. L-glutamate transport via ABC system (periplasm), EC 3.6.3.21
   ATP [cytosol] + L-Glutamate [periplasm] + H2O [cytosol] => ADP [cytosol] + L-Glutamate [cytosol] + H+ [cytosol] + Phosphate [cytosol]
   Genes: (k141_17_141 and k141_19_53) or (k141_19_53 and k141_19_55) or (k141_17_141 and k141_19_53 and k141_19_55) or (k141_19_53 and k141_19_55 and k141_8_52)

68. Sn-Glycerol 3-phosphate transport via ABC system (periplasm), EC 3.6.3.20
   ATP [cytosol] + Glycerol 3-phosphate [periplasm] + H2O [cytosol] => ADP [cytosol] + Glycerol 3-phosphate [cytosol] + H+ [cytosol] + Phosphate [cytosol]
   Genes: (k141_14_124 and k141_23_10 and k141_36_27) or (k141_14_124 and k141_36_27 and k141_60_121)

69. Glycerol transport via channel (periplasm)
   Glycerol [cytosol] <=> Glycerol [periplasm]
   Genes: k141_1_20 (can also be spontaneous)

70. Guanosine transport in via proton symport (periplasm)
   Guanosine [periplasm] + H+ [periplasm] => Guanosine [cytosol] + H+ [cytosol]

71. Guanine transport in via proton symport (periplasm)
   Guanine [periplasm] + H+ [periplasm] => Guanine [cytosol] + H+ [cytosol]
   Genes: k141_39_54 or k141_40_42

72. Guanine transport via diffusion (periplasm)
   Guanine [periplasm] <=> Guanine [cytosol]
   Genes: k141_10_46 or k141_39_54

73. H2O transport via diffusion (periplasm)
   H2O [periplasm] <=> H2O [cytosol]
   Genes: k141_1_20 or k141_59_100 (can also be spontaneous)

74. Hydrogen transport diffusion (periplasm)
   Hydrogen [periplasm] <=> Hydrogen [cytosol]
   Genes: none (spontaneous)

75. Mercury  Hg2  transport via diffusion  periplasm to cytoplasm
   Mercury charged 2 [periplasm] => Mercury charged 2 [cytosol]

76. L-histidine transport via ABC system (periplasm), EC 3.6.3.21
   ATP [cytosol] + H2O [cytosol] + L-Histidine [periplasm] => ADP [cytosol] + H+ [cytosol] + L-Histidine [cytosol] + Phosphate [cytosol]
   Genes: k141_17_141 or (k141_17_141 and k141_29_4) or (k141_17_141 and k141_19_54 and k141_29_4) or (k141_19_53 and k141_19_55 and k141_8_52) or (k141_10_62 and k141_10_64 and k141_10_65 and k141_10_66 and k141_10_67)

77. L-histidine reversible transport via proton symport (periplasm)
   H+ [periplasm] + L-Histidine [periplasm] => H+ [cytosol] + L-Histidine [cytosol]
   Genes: k141_36_62

78. L-homoserineserine efflux via proton symport
   H+ [periplasm] + L-Homoserine [cytosol] => H+ [cytosol] + L-Homoserine [periplasm]
   Genes: k141_39_34

79. Hypoxanthine transport in via proton symport (periplasm)
   H+ [periplasm] + Hypoxanthine [periplasm] => H+ [cytosol] + Hypoxanthine [cytosol]
   Genes: k141_39_54

80. Hypoxanthine transport (periplasm)
   Hypoxanthine [periplasm] <=> Hypoxanthine [cytosol]
   Genes: k141_39_54

81. L-lysine transport via ABC system (periplasm), EC 3.6.3.21
   ATP [cytosol] + H2O [cytosol] + L-Lysine [periplasm] => ADP [cytosol] + H+ [cytosol] + L-Lysine [cytosol] + Phosphate [cytosol]
   Genes: k141_17_141 or (k141_17_141 and k141_29_4) or (k141_19_53 and k141_8_53) or (k141_29_4 and k141_8_53) or (k141_17_141 and k141_29_4 and k141_29_5) or (k141_19_56 and k141_29_4 and k141_8_50 and k141_8_53)

82. L-lysine transport in via proton symport (periplasm)
   H+ [periplasm] + L-Lysine [periplasm] => H+ [cytosol] + L-Lysine [cytosol]
   Genes: k141_59_38

83. Maltohexaose transport via ABC system (periplasm)
   ATP [cytosol] + H2O [cytosol] + Maltohexaose [periplasm] => ADP [cytosol] + H+ [cytosol] + Maltohexaose [cytosol] + Phosphate [cytosol]
   Genes: (k141_14_124 and k141_36_70) or (k141_14_124 and k141_36_27 and k141_36_70)

84. Maltose transport via ABC system (periplasm), EC 3.6.3.19
   ATP [cytosol] + H2O [cytosol] + Maltose [periplasm] => ADP [cytosol] + H+ [cytosol] + Maltose [cytosol] + Phosphate [cytosol]
   Genes: (k141_14_124 and k141_36_70) or (k141_14_124 and k141_36_27 and k141_36_70)

85. Maltose transport via PEP:Pyr PTS (periplasm)
   Maltose [periplasm] + Phosphoenolpyruvate [cytosol] => Maltose 6'-phosphate [cytosol] + Pyruvate [cytosol]
   Genes: k141_1_19

86. Melibiose transport in via symport (periplasm)
   H+ [periplasm] + Melibiose [periplasm] => H+ [cytosol] + Melibiose [cytosol]
   Genes: k141_8_23

87. Methanol reversible transport via diffusion (periplasm)
   Methanol [periplasm] <=> Methanol [cytosol]
   Genes: none (spontaneous)

88. D-methionine transport via ABC system (periplasm)
   ATP [cytosol] + H2O [cytosol] + D-Methionine [periplasm] => ADP [cytosol] + H+ [cytosol] + D-Methionine [cytosol] + Phosphate [cytosol]
   Genes: (k141_37_7 and k141_37_8) or (k141_37_8 and k141_37_9)

89. S-methylmethionine permease (periplasm)
   H+ [periplasm] + S-Methyl-L-methionine [periplasm] => H+ [cytosol] + S-Methyl-L-methionine [cytosol]
   Genes: k141_59_38

90. Ammonium transport out via K+ antiport (periplasm)
   Potassium [cytosol] + Ammonium [periplasm] => Potassium [periplasm] + Ammonium [cytosol]
   Genes: k141_44_11

91. Phosphatidate transport via ABC system (n-C12:0, periplasm)
   ATP [cytosol] + H2O [cytosol] + 1,2-didodecanoyl-sn-glycerol 3-phosphate [cytosol] => ADP [cytosol] + H+ [cytosol] + 1,2-didodecanoyl-sn-glycerol 3-phosphate [periplasm] + Phosphate [cytosol]
   Genes: k141_36_37

92. Phosphatidate transport via ABC system (n-C14:0, periplasm)
   ATP [cytosol] + H2O [cytosol] + 1,2-ditetradecanoyl-sn-glycerol 3-phosphate [cytosol] => ADP [cytosol] + H+ [cytosol] + 1,2-ditetradecanoyl-sn-glycerol 3-phosphate [periplasm] + Phosphate [cytosol]
   Genes: k141_36_37

93. Phosphatidate transport via ABC system (n-C14:1, periplasm)
   ATP [cytosol] + H2O [cytosol] + 1,2-ditetradec-7-enoyl-sn-glycerol 3-phosphate [cytosol] => ADP [cytosol] + H+ [cytosol] + 1,2-ditetradec-7-enoyl-sn-glycerol 3-phosphate [periplasm] + Phosphate [cytosol]
   Genes: k141_36_37

94. Phosphatidate transport via ABC system (n-C16:0, periplasm)
   ATP [cytosol] + H2O [cytosol] + 1,2-dihexadecanoyl-sn-glycerol 3-phosphate [cytosol] => ADP [cytosol] + H+ [cytosol] + 1,2-dihexadecanoyl-sn-glycerol 3-phosphate [periplasm] + Phosphate [cytosol]
   Genes: k141_36_37

95. Phosphatidate transport via ABC system (n-C16:1, periplasm)
   ATP [cytosol] + H2O [cytosol] + 1,2-dihexadec-9-enoyl-sn-glycerol 3-phosphate [cytosol] => ADP [cytosol] + H+ [cytosol] + 1,2-dihexadec-9-enoyl-sn-glycerol 3-phosphate [periplasm] + Phosphate [cytosol]
   Genes: k141_36_37

96. Phosphatidate transport via ABC system (n-C18:0, periplasm)
   ATP [cytosol] + H2O [cytosol] + 1,2-dioctadecanoyl-sn-glycerol 3-phosphate [cytosol] => ADP [cytosol] + H+ [cytosol] + 1,2-dioctadecanoyl-sn-glycerol 3-phosphate [periplasm] + Phosphate [cytosol]
   Genes: k141_36_37

97. Phosphatidate transport via ABC system (n-C18:1, periplasm)
   ATP [cytosol] + H2O [cytosol] + 1,2-dioctadec-11-enoyl-sn-glycerol 3-phosphate [cytosol] => ADP [cytosol] + H+ [cytosol] + 1,2-dioctadec-11-enoyl-sn-glycerol 3-phosphate [periplasm] + Phosphate [cytosol]
   Genes: k141_36_37

98. Phosphatidylethanolamine transport via ABC system (n-C12:0, periplasm)
   ATP [cytosol] + H2O [cytosol] + Phosphatidylethanolamine (didodecanoyl, n-C12:0) [cytosol] => ADP [cytosol] + H+ [cytosol] + Phosphatidylethanolamine (didodecanoyl, n-C12:0) [periplasm] + Phosphate [cytosol]
   Genes: k141_36_37

99. Phosphatidylethanolamine transport via ABC system (n-C14:0, periplasm)
   ATP [cytosol] + H2O [cytosol] + Phosphatidylethanolamine (ditetradecanoyl, n-C14:0) [cytosol] => ADP [cytosol] + H+ [cytosol] + Phosphatidylethanolamine (ditetradecanoyl, n-C14:0) [periplasm] + Phosphate [cytosol]
   Genes: k141_36_37

Subsystem: Transport, Inner Membrane